Purine synthesis in Staphylococcus aureus 04 02981
Subsystem of AGORA2 Staphylococcus aureus 04 02981, a genome-scale metabolic model of Staphylococcus aureus 04 02981, version 2.01. It holds 11 reactions and 12 genes.

- N6-(1,2-Dicarboxyethyl)-AMP <=> AMP + Fumarate in the cytosol. adenylsuccinate lyase (EC 4.3.2.2), encoded by SA2981_RS10065. Rhea 16856; KEGG R01083; MetaNetX MNXR95493.
- (S)-2-[5-Amino-1-(5-phospho-D-ribosyl)imidazole-4-carboxamido]succinate <=> 5-Amino-1-(5-Phospho-D-ribosyl)imidazole-4-carboxamide + Fumarate in the cytosol. adenylosuccinate lyase (EC 4.3.2.2), encoded by SA2981_RS10065. MetaNetX MNXR95494.
- 10-Formyltetrahydrofolate + 5-Amino-1-(5-Phospho-D-ribosyl)imidazole-4-carboxamide <=> 5-Formamido-1-(5-phospho-D-ribosyl)imidazole-4-carboxamide + 5,6,7,8-Tetrahydrofolate in the cytosol. Phosphoribosylaminoimidazolecarboxamide Formyltransferase (EC 2.1.2.3), encoded by 703339.3.1043_12.peg. Rhea 22195; KEGG R04560; MetaNetX MNXR95639.
- H2O + IMP <=> 5-Formamido-1-(5-phospho-D-ribosyl)imidazole-4-carboxamide in the cytosol. IMP Cyclohydrolase (EC 2.1.2.3, 3.5.4.10), encoded by 703339.3.1043_12.peg. Rhea 18448; KEGG R01127; MetaNetX MNXR100783.
- L-glutamine + H2O + 5-Phospho-alpha-D-ribose 1-diphosphate => L-glutamate + Diphosphate + 5-Phospho-beta-D-ribosylamine in the cytosol. Glutamine Phosphoribosyldiphosphate Amidotransferase (EC 2.4.2.14), encoded by 703339.3.1040.peg. Rhea 14908; KEGG R01072; MetaNetX MNXR100287.
- ATP + Glycine + 5-Phospho-beta-D-ribosylamine => ADP + N1-(5-Phospho-D-ribosyl)glycinamide + H+ + phosphate in the cytosol. phosphoribosylglycinamide synthetase (EC 6.3.4.13), encoded by 703339.3.1044.peg. MetaNetX MNXR69784.
- 10-Formyltetrahydrofolate + N1-(5-Phospho-D-ribosyl)glycinamide => N2-Formyl-N1-(5-phospho-D-ribosyl)glycinamide + H+ + 5,6,7,8-Tetrahydrofolate in the cytosol. phosphoribosylglycinamide formyltransferase, irreversible (EC 2.1.2.2), encoded by 703339.3.1042_3.peg. MetaNetX MNXR2551.
- ATP + N2-Formyl-N1-(5-phospho-D-ribosyl)glycinamide + L-glutamine + H2O => ADP + 2-(Formamido)-N1-(5-phospho-D-ribosyl)acetamidine + L-glutamate + H+ + phosphate in the cytosol. Phosphoribosylformylglycinamidine Synthase (EC 6.3.5.3), encoded by 703339.3.1037_7.peg or 703339.3.1038_6.peg or 703339.3.1039_5.peg. MetaNetX MNXR103165.
- ATP + 2-(Formamido)-N1-(5-phospho-D-ribosyl)acetamidine => ADP + 5-amino-1-(5-phospho-D-ribosyl)imidazole + 2 H+ + phosphate in the cytosol. phosphoribosylaminoimidazole synthase (EC 6.3.3.1), encoded by 703339.3.1041_8.peg. MetaNetX MNXR103157.
- 5-amino-1-(5-phospho-D-ribosyl)imidazole + ATP + Bicarbonate => 5-amino-1-(5-phospho-D-ribosyl)imidazole-4-carboxylate + ADP + H+ + phosphate in the cytosol. Phosphoribosylaminoimidazole carboxylase (EC 4.1.1.21), encoded by 703339.3.1034_22.peg or 703339.3.1035_15.peg. MetaNetX MNXR79878.
- 5-amino-1-(5-phospho-D-ribosyl)imidazole-4-carboxylate + L-aspartate + ATP => (S)-2-[5-Amino-1-(5-phospho-D-ribosyl)imidazole-4-carboxamido]succinate + ADP + H+ + phosphate in the cytosol. phosphoribosylaminoimidazolesuccinocarboxamide synthase (EC 6.3.2.6), encoded by 703339.3.1036_10.peg. MetaNetX MNXR103158.

Genes: SA2981_RS10065, 703339.3.1043_12.peg, 703339.3.1034_22.peg, 703339.3.1035_15.peg, 703339.3.1042_3.peg, 703339.3.1040.peg, 703339.3.1044.peg, 703339.3.1041_8.peg, 703339.3.1036_10.peg, 703339.3.1037_7.peg, 703339.3.1038_6.peg, 703339.3.1039_5.peg